EMBL GEMs Dialister invisus DSM 15470: Amino acids and related molecules
Organism: Dialister invisus DSM 15470
5 reactions.
The model file names no subsystems; reactions are grouped by the subsystem or pathway that their identifiers have in BiGG, VMH, KEGG or MetaCyc, so a group may be only a fragment of its pathway.

1. Tetrahydrodipicolinate acetyltransferase (APATi), EC 2.3.1.-, 2.3.1.89
   Acetyl-CoA + H2O + 2,3,4,5-Tetrahydrodipicolinate => CoA + N Acetyl L 2 amino 6 oxopimelate  (cytosol)

2. Acetyl L L diaminopimelate aminotransferase (APTA1i)
   L-Glutamate + N Acetyl L 2 amino 6 oxopimelate => 2-Oxoglutarate + N6 Acetyl LL 2 6 diaminopimelate  (cytosol)

3. N6 acetyl LL 2 6 diaminoheptanedioate amidohydrolase (ADPDA)
   H2O + N6 Acetyl LL 2 6 diaminopimelate <=> LL-2,6-Diaminoheptanedioate + Acetate  (cytosol)

4. Ornithine transacetylase (ORNTAC_1), EC 2.3.1.35
   N2-Acetyl-L-ornithine + L-Glutamate <=> N-Acetyl-L-glutamate + L Ornithine  (cytosol)

5. Ornithine carbamoyltransferase (OCBT_1), EC 2.1.3.3
   Carbamoyl phosphate + L Ornithine <=> L-Citrulline + H+ + Phosphate  (cytosol)